Cholesterol metabolism in Mesorhizobium loti MAFF303099
Subsystem of AGORA 1.03 Mesorhizobium loti MAFF303099, a genome-scale metabolic model of Mesorhizobium loti MAFF303099. It holds 4 reactions and 4 genes.

1. Dimethylallyltranstransferase (DMATT), EC 2.5.1.1
   Dimethylallyl diphosphate + Isopentenyl diphosphate -> Geranyl diphosphate + Diphosphate  (cytosol)
   Genes: unknown genes and (g.571.peg.2976 or g.571.peg.4904)

2. Geranyltranstransferase (GRTT), EC 2.5.1.10
   Geranyl diphosphate + Isopentenyl diphosphate -> Farnesyl diphosphate + Diphosphate  (cytosol)
   Genes: unknown genes and (g.571.peg.4904 or g.571.peg.2976) and unknown gene) or (g.571.peg.4904 or g.571.peg.2976)

3. Farnesyltranstransferase (FRTT), EC 2.5.1.29
   Farnesyl diphosphate + Isopentenyl diphosphate -> 2-trans,6-trans,10-trans-geranylgeranyl diphosphate(3-) + Diphosphate  (cytosol)
   Genes: g.571.peg.7090

4. Farnesyltranstransferase (Trans, Trans, Cis-Geranylgeranyl Diphosphate-Generating) (FT), EC 2.5.1.-
   Farnesyl diphosphate + Isopentenyl diphosphate -> Diphosphate + trans,trans,cis-Geranylgeranyl diphosphate  (cytosol)
   Genes: g.571.peg.4951

Genes: g.571.peg.2976, g.571.peg.4904, g.571.peg.7090, g.571.peg.4951